SRR22360833_bin.12 (ParkinsonLab/Chicken_microbiome): pyruvate fermentation to ethanol I
Organism: an organism or community that the file does not name
17 reactions and 2 genes.

- NAD + Ethanol <-> H+ + NADH + Acetaldehyde in the cytosol. Ethanol:NAD+ oxidoreductase (EC 1.1.1.1), encoded by k141_72494_15860_14844.
- NAD + Glycerol <-> H+ + NADH + D-Glyceraldehyde in the cytosol. Glycerol:NAD+ oxidoreductase (EC 1.1.1.21, 1.1.1.139), encoded by k141_166731_14688_15521 or k141_72494_15860_14844.
- NAD + Retinol <-> H+ + NADH + Retinal in the cytosol. Retinol:NAD+ oxidoreductase (EC 1.1.1.1), encoded by k141_72494_15860_14844.
- H+ + NADH + Propanal <-> NAD + Optal in the cytosol. Propane-1,3-diol:NAD+ 1-oxidoreductase (EC 1.1.1.1), encoded by k141_72494_15860_14844.
- NAD + 2-phenylethanol <-> H+ + NADH + alpha-Tolualdehyde in the cytosol. Phenylethylalcohol:NAD+ oxidoreductase (EC 1.1.1.1), encoded by k141_72494_15860_14844.
- NAD + Tyrosol <-> H+ + NADH + 4-Hydroxyphenylacetaldehyde in the cytosol. 4-Hydroxyphenylethanol:NAD+ oxidoreductase (EC 1.1.1.1), encoded by k141_72494_15860_14844.
- NAD + 5beta-Cholestane-3alpha,7alpha,26-triol <-> H+ + NADH + 3alpha,7alpha-Dihydroxy-5beta-cholestan-26-al in the cytosol. rxn03282 (EC 1.1.1.1), encoded by k141_72494_15860_14844.
- NAD + 3,4-Dihydroxyphenylethyleneglycol <-> H+ + NADH + 3,4-Dihydroxymandelaldehyde in the cytosol. 3,4-Dihydroxyphenylethyleneglycol:NAD+ oxidoreductase (EC 1.1.1.1), encoded by k141_72494_15860_14844.
- NAD + Isoamyl alcohol <-> H+ + NADH + 3-Methylbutanal in the cytosol. 3-Methylbutanol:NAD(P) oxidoreductase (EC 1.1.1.1), encoded by k141_72494_15860_14844.
- NAD + 1-Naphthalenemethanol <-> H+ + NADH + 1-Naphthaldehyde in the cytosol. 1-hydroxymethylnaphthalene:NAD+ oxidoreductase (EC 1.1.1.1), encoded by k141_72494_15860_14844.
- NAD + (2-Naphthyl)methanol <-> H+ + NADH + 2-Naphthaldehyde in the cytosol. (2-naphthyl)methanol:NAD+ oxidoreductase (EC 1.1.1.1), encoded by k141_72494_15860_14844.
- H+ + NADH + Chloral hydrate -> H2O + NAD + Trichloroethanol in the cytosol. Trichloroethanol:NAD+ oxidoreductase (EC 1.1.1.1), encoded by k141_72494_15860_14844.
- H+ + NADH + Aldophosphamide <-> NAD + Alcophosphamide in the cytosol. alcophosphamide:NAD+ oxidoreductase (EC 1.1.1.1), encoded by k141_72494_15860_14844.
- NAD + 2-Phenyl-1,3-propanediol monocarbamate <-> H+ + NADH + 3-Carbamoyl-2-phenylpropionaldehyde in the cytosol. 2-phenyl-1,3-propanediol monocarbamate:NAD+ oxidoreductase (EC 1.1.1.1), encoded by k141_72494_15860_14844.
- NAD + 4-Hydroxy-5-phenyltetrahydro-1,3-oxazin-2-one <-> H+ + NADH + 5-Phenyl-1,3-oxazinane-2,4-dione in the cytosol. 4-hydroxy-5-phenyltetrahydro-1,3-oxazin-2-one:NAD+ oxidoreductase (EC 1.1.1.1), encoded by k141_72494_15860_14844.
- NAD + trans-3-Chloro-2-propene-1-ol <-> H+ + NADH + 3-Chloroallyl aldehyde in the cytosol. trans-3-Chloro-2-propene-1-ol:NAD+ oxidoreductase (EC 1.1.1.1), encoded by k141_72494_15860_14844.
- NAD + cis-3-Chloro-2-propene-1-ol <-> H+ + NADH + cis-3-Chloroallyl aldehyde in the cytosol. cis-3-Chloro-2-propene-1-ol:NAD+ oxidoreductase (EC 1.1.1.1), encoded by k141_72494_15860_14844.

Genes: k141_72494_15860_14844, k141_166731_14688_15521